# Peptidoglycan biosynthesis - Serratia fonticola DSM 4576
KEGG pathway sfw00550
Organism: Serratia fonticola DSM 4576 (Prokaryotes > Bacteria > Enterobacteria > Serratia)
Genes are placed on KEGG's reference pathway by orthology. The organism may not use every step.
Class: Metabolism > Glycan biosynthesis and metabolism

[Reactions]
UDP-N-acetyl-alpha-D-glucosamine => UDP-N-acetyl-3-(1-carboxyvinyl)-D-glucosamine. Phosphoenolpyruvate + UDP-N-acetyl-alpha-D-glucosamine <=> UDP-N-acetyl-3-(1-carboxyvinyl)-D-glucosamine + Orthophosphate (R00660, EC 2.5.1.7). Catalysed by UDP-N-acetylglucosamine 1-carboxyvinyltransferase: WN53_04755.
UDP-N-acetyl-3-(1-carboxyvinyl)-D-glucosamine => UDP-N-acetylmuramate. UDP-N-acetylmuramate + NAD+ <=> UDP-N-acetyl-3-(1-carboxyvinyl)-D-glucosamine + NADH + H+ (R03191, EC 1.3.1.98). Catalysed by UDP-N-acetylmuramate dehydrogenase: murB (WN53_09825).
UDP-N-acetylmuramate => UDP-N-acetylmuramoyl-L-alanine. ATP + UDP-N-acetylmuramate + L-Alanine <=> ADP + Orthophosphate + UDP-N-acetylmuramoyl-L-alanine (R03193, EC 6.3.2.8). Catalysed by UDP-N-acetylmuramate--alanine ligase: WN53_12065.
UDP-N-acetylmuramoyl-L-alanine => UDP-N-acetylmuramoyl-L-alanyl-D-glutamate. ATP + UDP-N-acetylmuramoyl-L-alanine + D-Glutamate <=> ADP + Orthophosphate + UDP-N-acetylmuramoyl-L-alanyl-D-glutamate (R02783, EC 6.3.2.9). Catalysed by UDP-N-acetylmuramoylalanine--D-glutamate ligase: murD (WN53_12050).
UDP-N-acetylmuramoyl-L-alanyl-gamma-D-glutamyl-L-lysine + D-Alanyl-D-alanine => UDPMurNAc(oyl-L-Ala-D-gamma-Glu-L-Lys-D-Ala-D-Ala). ATP + UDP-N-acetylmuramoyl-L-alanyl-gamma-D-glutamyl-L-lysine + D-Alanyl-D-alanine <=> ADP + Orthophosphate + UDPMurNAc(oyl-L-Ala-D-gamma-Glu-L-Lys-D-Ala-D-Ala) (R04573, EC 6.3.2.10). Catalysed by UDP-N-acetylmuramoyl-tripeptide--D-alanyl-D-alanine ligase: murF (WN53_12040).
UDPMurNAc(oyl-L-Ala-D-gamma-Glu-L-Lys-D-Ala-D-Ala) + di-trans,poly-cis-Undecaprenyl phosphate => MurAc(oyl-L-Ala-D-gamma-Glu-L-Lys-D-Ala-D-Ala)-diphospho-undecaprenol. UDPMurNAc(oyl-L-Ala-D-gamma-Glu-L-Lys-D-Ala-D-Ala) + di-trans,poly-cis-Undecaprenyl phosphate <=> UMP + MurAc(oyl-L-Ala-D-gamma-Glu-L-Lys-D-Ala-D-Ala)-diphospho-undecaprenol (R05629, EC 2.7.8.13). Catalysed by phospho-N-acetylmuramoyl-pentapeptide-transferase: mraY (WN53_12045).
MurAc(oyl-L-Ala-D-gamma-Glu-L-Lys-D-Ala-D-Ala)-diphospho-undecaprenol => Undecaprenyl-diphospho-N-acetylmuramoyl-(N-acetylglucosamine)-L-alanyl-gamma-D-glutamyl-L-lysyl-D-alanyl-D-alanine. MurAc(oyl-L-Ala-D-gamma-Glu-L-Lys-D-Ala-D-Ala)-diphospho-undecaprenol + UDP-N-acetyl-alpha-D-glucosamine <=> Undecaprenyl-diphospho-N-acetylmuramoyl-(N-acetylglucosamine)-L-alanyl-gamma-D-glutamyl-L-lysyl-D-alanyl-D-alanine + UDP (R05662, EC 2.4.1.227). Catalysed by UDP-N-acetylglucosamine--N-acetylmuramyl-(pentapeptide) pyrophosphoryl-undecaprenol N-acetylglucosamine transferase: murG (WN53_12060).
UDP-N-acetylmuramoyl-L-alanyl-D-glutamate => UDP-N-acetylmuramoyl-L-alanyl-gamma-D-glutamyl-meso-2,6-diaminopimelate. ATP + UDP-N-acetylmuramoyl-L-alanyl-D-glutamate + meso-2,6-Diaminoheptanedioate <=> ADP + Orthophosphate + UDP-N-acetylmuramoyl-L-alanyl-gamma-D-glutamyl-meso-2,6-diaminopimelate (R02788, EC 6.3.2.13). Catalysed by UDP-N-acetylmuramoyl-L-alanyl-D-glutamate--2,6-diaminopimelate ligase: murE (WN53_12035).
UDP-N-acetylmuramoyl-L-alanyl-gamma-D-glutamyl-meso-2,6-diaminopimelate + D-Alanyl-D-alanine => UDP-N-acetylmuramoyl-L-alanyl-D-glutamyl-6-carboxy-L-lysyl-D-alanyl-D-alanine. ATP + UDP-N-acetylmuramoyl-L-alanyl-gamma-D-glutamyl-meso-2,6-diaminopimelate + D-Alanyl-D-alanine <=> ADP + Orthophosphate + UDP-N-acetylmuramoyl-L-alanyl-D-glutamyl-6-carboxy-L-lysyl-D-alanyl-D-alanine (R04617, EC 6.3.2.10). Catalysed by UDP-N-acetylmuramoyl-tripeptide--D-alanyl-D-alanine ligase: murF.
UDP-N-acetylmuramoyl-L-alanyl-D-glutamyl-6-carboxy-L-lysyl-D-alanyl-D-alanine + di-trans,poly-cis-Undecaprenyl phosphate => Undecaprenyl-diphospho-N-acetylmuramoyl-L-alanyl-D-glutamyl-meso-2,6-diaminopimeloyl-D-alanyl-D-alanine. UDP-N-acetylmuramoyl-L-alanyl-D-glutamyl-6-carboxy-L-lysyl-D-alanyl-D-alanine + di-trans,poly-cis-Undecaprenyl phosphate <=> UMP + Undecaprenyl-diphospho-N-acetylmuramoyl-L-alanyl-D-glutamyl-meso-2,6-diaminopimeloyl-D-alanyl-D-alanine (R05630, EC 2.7.8.13). Catalysed by phospho-N-acetylmuramoyl-pentapeptide-transferase: mraY.
Undecaprenyl-diphospho-N-acetylmuramoyl-L-alanyl-D-glutamyl-meso-2,6-diaminopimeloyl-D-alanyl-D-alanine => Undecaprenyl-diphospho-N-acetylmuramoyl-(N-acetylglucosamine)-L-alanyl-D-glutamyl-meso-2,6-diaminopimeloyl-D-alanyl-D-alanine. Undecaprenyl-diphospho-N-acetylmuramoyl-L-alanyl-D-glutamyl-meso-2,6-diaminopimeloyl-D-alanyl-D-alanine + UDP-N-acetyl-alpha-D-glucosamine <=> Undecaprenyl-diphospho-N-acetylmuramoyl-(N-acetylglucosamine)-L-alanyl-D-glutamyl-meso-2,6-diaminopimeloyl-D-alanyl-D-alanine + UDP (R05032, EC 2.4.1.227). Catalysed by UDP-N-acetylglucosamine--N-acetylmuramyl-(pentapeptide) pyrophosphoryl-undecaprenol N-acetylglucosamine transferase: murG.
UDP-N-acetyl-3-(1-carboxyvinyl)-D-glucosamine => UDP-N-acetylmuramate. UDP-N-acetylmuramate + NADP+ <=> UDP-N-acetyl-3-(1-carboxyvinyl)-D-glucosamine + NADPH + H+ (R03192, EC 1.3.1.98). Catalysed by UDP-N-acetylmuramate dehydrogenase: murB.
D-Alanine <=> D-Alanyl-D-alanine. ATP + 2 D-Alanine <=> ADP + Orthophosphate + D-Alanyl-D-alanine (R01150, EC 6.3.2.4). Catalysed by D-alanine-D-alanine ligase: WN53_16260, ddl (WN53_12070).
trans,trans-Farnesyl diphosphate => di-trans,poly-cis-Undecaprenyl diphosphate. trans,trans-Farnesyl diphosphate + 8 Isopentenyl diphosphate <=> di-trans,poly-cis-Undecaprenyl diphosphate + 8 Diphosphate (R06447, EC 2.5.1.31). Catalysed by undecaprenyl diphosphate synthase: WN53_01720.
di-trans,poly-cis-Undecaprenyl diphosphate => di-trans,poly-cis-Undecaprenyl phosphate. di-trans,poly-cis-Undecaprenyl diphosphate + H2O <=> di-trans,poly-cis-Undecaprenyl phosphate + Orthophosphate (R05627, EC 3.6.1.27). Catalysed by undecaprenyl-diphosphatase: WN53_04365; undecaprenyl-diphosphatase: WN53_17460.

[Other genes on the map]
mtgA (WN53_04650): peptidoglycan transglycosylase [K03814; EC 2.4.99.28]
mrcA (WN53_06210): penicillin-binding protein 1A [K05366; EC 2.4.99.28, 3.4.16.4]
mrcB (WN53_02695): bifunctional glycosyl transferase/transpeptidase [K05365; EC 2.4.99.28, 3.4.16.4]
WN53_01790: penicillin-binding protein [K05367; EC 2.4.99.28]
WN53_15385: penicillin-binding protein 2 [K05515; EC 3.4.16.4]
WN53_21360: penicillin-binding protein [K05515; EC 3.4.16.4]
WN53_12030: cell division protein FtsI [K03587; EC 3.4.16.4]
WN53_21355: peptidoglycan synthase [K03587; EC 3.4.16.4]
WN53_17430: D-alanyl-D-alanine carboxypeptidase [K07258; EC 3.4.16.4]
WN53_15370: D-alanyl-D-alanine carboxypeptidase [K07258; EC 3.4.16.4]
WN53_10545: D-alanyl-D-alanine carboxypeptidase [K07259; EC 3.4.16.4, 3.4.21.-]
